Organism: Mus musculus
Category: Metabolic
Propagated by homology from PW019275

Summary
A triglyceride (TG, triacylglycerol, TAG, or triacylglyceride) is an ester derived from glycerol and three fatty acids. Triglycerides are the main constituents of body fat in humans and other animals, as well as vegetable fat. They are also present in the blood to enable the bidirectional transference of adipose fat and blood glucose from the liver, and are a major component of human skin oils. (Wikipedia) De novo biosynthesis of triglycerides is also known as the phosphatidic acid pathway, and it is mainly associated with the liver and adipose tissue. All membrane-localized enzymes are coloured dark green in the image. First, dihydroxyacetone phosphate (or glycerone phosphate) from glycolysis is used by the cytosolic enzyme glycerol-3-phosphate dehydrogenase [NAD(+)] to synthesize sn-glycerol 3-phosphate. Second, the mitochondrial outer membrane enzyme glycerol-3-phosphate acyltransferase esterifies an acyl-group to the sn-1 position of sn-glycerol 3-phosphate to form 1-acyl-sn-glycerol 3-phosphate (lysophosphatidic acid or LPA). The next three steps are localized to the endoplasmic reticulum membrane. The enzyme 1-acyl-sn-glycerol-3-phosphate acyltransferase converts LPA into phosphatidic acid (1,2-diacyl-sn-glycerol 3-phosphate) by esterifying an acyl-group to the sn-2 position of the glycerol backbone. Next, magnesium-dependent phosphatidate phosphatase catalyzes the conversion of phosphatidic acid into diacylglycerol. Last, the enzyme diacylglycerol O-acyltransferase synthesizes triacylglycerol from diacylglycerol and a fatty acyl-CoA.

Proteins
Glycerol-3-phosphate dehydrogenase [NAD(+)], cytoplasmic (Gpd1, P13707)

Metabolites
Coenzyme A; DG(18:0/14:1(9Z)/0:0); Dihydroxyacetone phosphate; Glycerol 3-phosphate; Hydrogen Ion; LysoPA(18:0/0:0); Myristoleoyl-CoA; NAD; NADH; PA(18:0/14:1(9Z)); Palmitoleyl-CoA; Phosphate; Stearoyl-CoA; TG(18:0/14:1(9Z)/16:1(9Z)); Water

Reactions among these elements
1. Dihydroxyacetone phosphate + NADH => Glycerol 3-phosphate + NAD; catalysed by Glycerol-3-phosphate dehydrogenase [NAD(+)], cytoplasmic (Gpd1)
2. Stearoyl-CoA + Glycerol 3-phosphate => Coenzyme A + LysoPA(18:0/0:0); catalysed by Glycerol-3-phosphate acyltransferase (Gpam), glycerol-3-phosphate acyltransferase
3. LysoPA(18:0/0:0) + Myristoleoyl-CoA => Coenzyme A + PA(18:0/14:1(9Z)); catalysed by 1-Acyl-sn-glycerol-3-phosphate acyltransferase
4. PA(18:0/14:1(9Z)) + Water => DG(18:0/14:1(9Z)/0:0) + Phosphate; catalysed by Phosphatidate phosphatase
5. DG(18:0/14:1(9Z)/0:0) + Palmitoleyl-CoA => TG(18:0/14:1(9Z)/16:1(9Z)) + Coenzyme A; catalysed by Diacylglycerol O-acyltransferase

Pathway: De Novo Triacylglycerol Biosynthesis TG(18:0/14:1(9Z)/16:1(9Z)) (PW134777)